169435.91 (emmamglass/ProbioticsAndWomensHealth): Inositol phosphate metabolism
Organism: Anaerotruncus colihominis
4 reactions and 7 genes.
The model file names no subsystems; reactions are grouped by the subsystem or pathway that their identifiers have in BiGG, VMH, KEGG or MetaCyc, so a group may be only a fragment of its pathway.
Identifiers like fmo:C4N19_10240 are KEGG genes, often of other species, which seem to stand in for this genome's matching genes.

1. scyllo-inositol:NADP+ oxidoreductase, EC 1.1.1.-, 1.1.1.371
   scyllo-Inositol + NADP <-> 2-Inosose + NADPH + H+  (cytosol)
   Genes: fmo:C4N19_10240 or kphy:AOZ06_10930

2. D-Chiro-Inositol:Nad+ Oxidoreductase, EC 1.1.1.18, 1.1.1.369
   (+)-chiro-inositol + NAD <-> (2R,3R,4S,5S,6R)-2,3,4,5,6-pentahydroxycyclohexanone + NADH + H+  (cytosol)
   Genes: bfx:BC359_15710 or tpe:Tpen_1013 or mup:A0256_12720 or ntr:B0W44_10820

3. 1D-myo-Inositol 1-phosphate phosphohydrolase, EC 3.1.3.25
   Inositol 1-phosphate + H2O -> Phosphate + L-Inositol  (cytosol)
   Genes: spet:CEP67_00370

4. 1D-myo-Inositol 4-phosphate phosphohydrolase, EC 3.1.3.25
   Inositol 4-phosphate + H2O -> Phosphate + L-Inositol  (cytosol)
   Genes: spet:CEP67_00370

Genes: fmo:C4N19_10240, kphy:AOZ06_10930, bfx:BC359_15710, tpe:Tpen_1013, mup:A0256_12720, ntr:B0W44_10820, spet:CEP67_00370